One subsystem of iPfu, Genome-scale metabolic model of Pyrococcus furiosus Strain DSM 3638 (zhanglab/GEM-iPfu), a genome-scale metabolic model of an organism or community that the file does not name: 3 reactions and 3 genes.

reaction | equation | compartment | EC | gene rule | PMID
Ornithine carbamoyltransferase (OrnCT) | L-Ornithine (Orn) + Carbamoyl phosphate (Cbp) ⇌ Phosphate + L-Citrulline (Clt) | cytosol | 2.1.3.3 | PF0594 | 18702616
L-Arginine:tRNA(Arg) ligase (AMP-forming) | ATP + L-Arginine (Arg-L) + tRNA(Arg) ⇌ Diphosphate + AMP + L-Arginyl-tRNA(Arg) | cytosol | 6.1.1.19 | PF1380 | -
L-proline:tRNA(Pro) ligase (AMP-forming) | ATP + L-Proline (Pro-L) + tRNA(Pro) ⇌ Diphosphate + AMP + L-Prolyl-tRNA(Pro) | cytosol | 6.1.1.15 | PF1293 | -

Genes: PF0594, PF1380, PF1293

Subsystem: "Arginine and Proline Metabolism"